Citric acid cycle in Escherichia coli EC1848
Subsystem of AGORA2 Escherichia coli EC1848, a genome-scale metabolic model of Escherichia coli EC1848, version 2.01. It holds 24 reactions and 36 genes.

- Citrate <=> cis-Aconitate + Water in the cytosol. aconitase (half-reaction A, Citrate hydro-lyase) (EC 4.2.1.3), encoded by BC05_RS23420 or (BC05_RS15800 and BC05_RS15800).
- cis-Aconitate + Water <=> Isocitrate in the cytosol. aconitase (half-reaction B, Isocitrate hydro-lyase) (EC 4.2.1.3), encoded by BC05_RS23420 or (BC05_RS15800 and BC05_RS15800).
- Isocitrate + Nicotinamide adenine dinucleotide => 2-Oxoglutarate + Carbon dioxide + Nicotinamide adenine dinucleotide - reduced in the cytosol. isocitrate dehydrogenase NAD irreversible, no gene assigned.
- 2-Oxoglutarate + proton + Thiamine diphosphate => 3-Carboxy-1-hydroxypropyl-ThPP + Carbon dioxide in the cytosol. 2-oxoglutarate dehydrogenase (EC 1.2.4.2), encoded by 1005543.3.1000_12.peg or 1005543.3.319_13.peg or 1005543.3.999_11.peg.
- 3-Carboxy-1-hydroxypropyl-ThPP + lipoamide <=> S-Succinyldihydrolipoamide + Thiamine diphosphate in the cytosol. 3-Carboxy-1-hydroxypropyl-ThPP:lipoamide (EC 1.2.4.2), encoded by 1005543.3.1000_12.peg or 1005543.3.319_13.peg or 1005543.3.999_11.peg.
- Isocitrate + Nicotinamide adenine dinucleotide phosphate => 2-Oxoglutarate + Carbon dioxide + Nicotinamide adenine dinucleotide phosphate - reduced in the cytosol. Isocitrate Dehydrogenase (NADP) (EC 1.1.1.42), encoded by 1005543.3.1734_7.peg.
- Isocitrate => glyoxylate + Succinate in the cytosol. Isocitrate lyase (EC 4.1.3.1), encoded by 1005543.3.5138_41.peg.
- Flavin adenine dinucleotide oxidized + Succinate => Flavin adenine dinucleotide reduced + Fumarate in the cytosol. succinate dehydrogenase, no gene assigned.
- Fumarate + Menaquinol 8 => Menaquinone 8 + Succinate in the cytosol. fumarate reductase (EC 1.3.99.1), encoded by 1005543.3.5314_26.peg or 1005543.3.5315_24.peg.
- Menaquinone 8 + Succinate => Fumarate + Menaquinol 8 in the cytosol. succinate dehydrogenase (irreversible) (menaquinone8), encoded by 1005543.3.994_29.peg or 1005543.3.995_33.peg.
- 2-Demethylmenaquinol 8 + Fumarate => 2-Demethylmenaquinone 8 + Succinate in the cytosol. fumarate reductase (EC 1.3.99.1), encoded by 1005543.3.5314_26.peg or 1005543.3.5315_24.peg.
- Ubiquinone-8 + Succinate => Fumarate + Ubiquinol-8 in the cytosol. succinate dehydrogenase (irreversible) (EC 1.3.5.2), encoded by 1005543.3.994_29.peg or 1005543.3.995_33.peg.
- Fumarate + Ubiquinol-8 => Ubiquinone-8 + Succinate in the cytosol. fumarate reductase (EC 1.3.99.1), no gene assigned.
- ATP + Coenzyme A + Succinate <=> ADP + hydrogenphosphate + Succinyl-CoA in the cytosol. succinyl-CoA synthetase (ADP-forming) (EC 6.2.1.5), encoded by 1005543.3.1001_21.peg or 1005543.3.1002_20.peg.
- dihydrolipoamide + Succinyl-CoA => S-Succinyldihydrolipoamide + Coenzyme A in the cytosol. succinyl-CoA:enzyme N6-(dihydrolipoyl)lysine S-succinyltransferase, irreversible, encoded by 1005543.3.1000_12.peg or 1005543.3.319_13.peg or 1005543.3.999_11.peg.
- Fumarate + Water <=> L-malate in the cytosol. Fumarase (EC 4.2.1.2), encoded by 1005543.3.1006_37.peg or 1005543.3.2289_36.peg or 1005543.3.2290_34.peg or 1005543.3.5282_35.peg or 1005543.3.5300_36.peg.
- Flavin adenine dinucleotide oxidized + L-malate => Flavin adenine dinucleotide reduced + Oxaloacetate in the cytosol. (S)-Malate:FAD oxidoreductase, irreversible, encoded by BC05_RS10320 or WP_000758066.1.
- L-malate + Nicotinamide adenine dinucleotide <=> proton + Nicotinamide adenine dinucleotide - reduced + Oxaloacetate in the cytosol. Malate Dehydrogenase (EC 1.1.1.299, 1.1.1.37), encoded by 1005543.3.4267_38.peg.
- ITP(3-) + Oxaloacetate => Carbon dioxide + IDP(3-) + Phosphoenolpyruvate in the cytosol. ITP oxaloacetate carboxy lyase adding ITP phosphoenolpyruvate forming, irreversible, encoded by BC05_RS03285.
- Citrate + Coenzyme A + proton <=> Acetyl-CoA + Water + Oxaloacetate in the cytosol. Oxaloacetate synthase, reversible (EC 2.3.3.1, 2.3.3.3, 4.1.3.7), encoded by 1005543.3.992.peg.
- ATP + Oxaloacetate => ADP + Carbon dioxide + Phosphoenolpyruvate in the cytosol. phosphoenolpyruvate carboxykinase (EC 4.1.1.49), encoded by BC05_RS04600.
- L-malate + Nicotinamide adenine dinucleotide => Carbon dioxide + Nicotinamide adenine dinucleotide - reduced + Pyruvate in the cytosol. malic enzyme (NAD) (EC 1.1.1.38), encoded by BC05_RS15035 or WP_000433455.1.
- Citrate => Acetate + Oxaloacetate in the cytosol. Citrate Lyase (EC 4.1.3.6), encoded by BC05_RS20900 or BC05_RS20905 or BC05_RS20895.
- Flavin adenine dinucleotide reduced + Ubiquinone-8 <=> Flavin adenine dinucleotide oxidized + Ubiquinol-8 in the cytosol. succinate dehyrdogenase (EC 1.3.99.1), encoded by ((BC05_RS00460 or BC05_RS20425) and (WP_000775540.1 or BC05_RS20430 or BC05_RS00455)) or BC05_RS0125445 or BC05_RS20435.

Genes: 1005543.3.1000_12.peg, 1005543.3.319_13.peg, 1005543.3.999_11.peg, BC05_RS23420, BC05_RS15800, BC05_RS20900, BC05_RS20905, BC05_RS20895, 1005543.3.5314_26.peg, 1005543.3.5315_24.peg, 1005543.3.1006_37.peg, 1005543.3.2289_36.peg, 1005543.3.2290_34.peg, 1005543.3.5282_35.peg, 1005543.3.5300_36.peg, 1005543.3.1734_7.peg, 1005543.3.5138_41.peg, BC05_RS10320, WP_000758066.1, 1005543.3.4267_38.peg, BC05_RS15035, WP_000433455.1, BC05_RS03285, 1005543.3.992.peg, BC05_RS04600, BC05_RS00460, BC05_RS20425, WP_000775540.1, BC05_RS20430, BC05_RS00455, BC05_RS0125445, BC05_RS20435, 1005543.3.994_29.peg, 1005543.3.995_33.peg, 1005543.3.1001_21.peg, 1005543.3.1002_20.peg